Glyoxylate and dicarboxylate metabolism in Mycoplasma cynos (strain C142)
Subsystem of Path2Models BMID000000142302, a genome-scale metabolic model of Mycoplasma cynos (strain C142). It holds 2 reactions and 1 gene.
The model assigns no subsystems; reactions are grouped by the KEGG pathway of their KEGG reaction, so a group may be only a fragment of its pathway. Arrows are two-way because the pipeline did not curate directions.

1. 5,10-Methylenetetrahydrofolate:glycine hydroxymethyltransferase (MNXR2619_i), EC 2.1.2.1
   (6R)-5,10-methylenetetrahydrofolate + H2O + glycine <=> L-serine + (6S)-5,6,7,8-tetrahydrofolate  (intracellular)
   Genes: glyA [MCYN_0465]
   KEGG R00945

2. L-Serine:glyoxylate aminotransferase (MNXR5465_i), EC 2.6.1.45
   L-serine + glyoxylate <=> glycine + 3-hydroxypyruvate  (intracellular)
   Genes: glyA [MCYN_0465]
   KEGG R00588